Fatty acid oxidation in Homo sapiens (part 1 of 2)
Subsystem of MALME_3M (SysBioChalmers/EnzymeConstrained_humanModels), a genome-scale metabolic model of Homo sapiens. It holds 382 reactions and 59 genes.

reaction | equation | compartment | EC | gene rule | PMID
Transport into the Mitochondria (Carnitine) | ocosatetraenoylcarnitine [cytosol] <-> ocosatetraenoylcarnitine [mitochondria] | several | - | SLC25A20 | -
Aldehyde Dehydrogenase (Pristanal, NAD) | H2O + NAD+ + 2(S)-pristanal -> 2 H+ + NADH + pristanic acid | cytosol | - | ALDH3A2 | 11591435, 8528251
Fatty-Acid- Coenzyme A Ligase | ATP + CoA + pristanic acid -> AMP + PPi + Pristanoyl Coenzyme A | cytosol | 6.2.1.3 | SLC27A2 | 11591435
Transport into the Mitochondria (Carnitine) | eicosanoylcarnitine [cytosol] <-> eicosanoylcarnitine [mitochondria] | several | - | SLC25A20 | -
C160 Transport into the Mitochondria | L-palmitoylcarnitine [cytosol] <-> L-palmitoylcarnitine [mitochondria] | several | - | SLC25A20 | 14598172
C161 Transport into the Mitochondria | palmitoleoyl-carnitine [cytosol] <-> palmitoleoyl-carnitine [mitochondria] | several | 2.3.1.21 | SLC25A20 | -
C180 Transport into the Mitochondria | stearoylcarnitine [cytosol] <-> stearoylcarnitine [mitochondria] | several | - | SLC25A20 | 14598172
Transport of Octadecenoyl Coenzyme A into Mitochondrial Matrix | L-carnitine + oleoyl-CoA <-> CoA + octadecenoylcarnitine(5) | cytosol | 2.3.1.21 | CPT1A or CPT1C or CPT1B | 1988962
C181 Transport into the Mitochondria | octadecenoylcarnitine(5) [cytosol] <-> octadecenoylcarnitine(5) [mitochondria] | several | 2.3.1.21 | SLC25A20 | 14598172
Transport of Octadecenoyl Coenzyme A into Mitochondrial Matrix | CoA + octadecenoylcarnitine(5) <-> L-carnitine + oleoyl-CoA | mitochondria | 2.3.1.21 | CPT2 | 1528846, 1988962
C161 Transport into the Mitochondria | CoA + hexadecenoylcarnitine(9) <-> (2E)-hexadecenoyl-CoA + L-carnitine | mitochondria | 2.3.1.21 | CPT2 | -
Beta Oxidation Fatty Acid | (2E)-hexadecenoyl-CoA + 4 CoA + 3 FAD + 4 H2O + 4 NAD+ -> 4 acetyl-CoA + 3 FADH2 + 4 H+ + 4 NADH + octanoyl-CoA | mitochondria | 4.2.1.74 | ACADM or ACADS | -
Acetyl Coenzyme A C-Acyltransferase | CoA + 3-Oxo-Cis-8-Tetradecenoyl Coenzyme A <-> acetyl-CoA + Cis-6-Dodecenoyl Coenzyme A | mitochondria | 2.3.1.16 | HADHA or HADHB or ACAA2 | 10407780, 7775433
Acyl Coenzyme A Oxidase | O2 + Cis-6-Dodecenoyl Coenzyme A -> H2O2 + trans,cis-lauro-2,6-dienoyl-CoA | mitochondria | 1.3.3.6 | ACOX1 | 11356164, 7775433
Beta Oxidation of Med/Long Chain Fatty Acid | 3 CoA + 3 FAD + 3 H2O + 3 NAD+ + octanoyl-CoA -> 4 acetyl-CoA + 3 FADH2 + 3 H+ + 3 NADH | mitochondria | 1.3.99.3 | ACADM or ACADS | 2565344, 3035565
Trans-Oct-2-Enoyl Coenzyme A Reductase | NADP+ + octanoyl-CoA <-> (2E)-octenoyl-CoA + H+ + NADPH | mitochondria | 1.3.1.38 | PECR or MECR | 12654921
Acyl-CoA Oxidase | octanoyl-CoA + ubiquinone -> (2E)-octenoyl-CoA + ubiquinol | mitochondria | 1.3.3.6 | ACOX3 or ACOX1 | 17603022, 1774065, 3597357, 6240978, 7876265
Fatty Acid Beta Oxidation (C8->C6), Mitochondrial | CoA + FAD + H2O + NAD+ + octanoyl-CoA -> acetyl-CoA + FADH2 + H+ + hexanoyl-CoA + NADH | mitochondria | - | ACADM and ECHS1 and HADH and ACAA2 | 20195903, 20490924
Trans-Hex-2-Enoyl Coenzyme A Reductase | (2E)-hexenoyl-CoA + H+ + NADPH <-> hexanoyl-CoA + NADP+ | mitochondria | 1.3.1.38 | PECR or MECR | 12654921
Acyl-CoA Oxidase | hexanoyl-CoA + ubiquinone -> (2E)-hexenoyl-CoA + ubiquinol | mitochondria | 1.3.3.6 | ACOX3 or ACOX1 | 17603022, 1774065, 3597357, 6240978, 7876265
Fatty Acid Beta Oxidation (C6:1->C4:0), Mitochondrial | (2E)-hexenoyl-CoA + CoA + H2O + NAD+ -> acetyl-CoA + butyryl-CoA + H+ + NADH | mitochondria | - | ECHS1 and HADH and ACAA2 | 20195903, 20490924
Fatty Acid Beta Oxidation (C4->C2), Mitochondrial | butyryl-CoA + CoA + FAD + H2O + NAD+ -> 2 acetyl-CoA + FADH2 + H+ + NADH | mitochondria | - | ACADS and ECHS1 and HADH and ACAA2 | 20195903, 20490924
Fatty Acid Beta Oxidation (C6->C4), Mitochondrial | CoA + FAD + H2O + hexanoyl-CoA + NAD+ -> acetyl-CoA + butyryl-CoA + FADH2 + H+ + NADH | mitochondria | - | ACADM and ECHS1 and HADH and ACAA2 | 20195903, 20490924
Trans-Hexadec-2-Enoyl Coenzyme A Reductase | NADP+ + palmitoyl-CoA <-> (2E)-hexadecenoyl-CoA + H+ + NADPH | mitochondria | 1.3.1.38 | PECR or MECR | 12654921
Carnitine Transferase | (9E)-octadecenoylcarnitine + CoA <-> (2E)-octadecenoyl-CoA + L-carnitine | mitochondria | 2.6.1.1 | CPT2 | -
Beta Oxidation Fatty Acid | (2E)-octadecenoyl-CoA + 5 CoA + 4 FAD + 5 H2O + 5 NAD+ -> 5 acetyl-CoA + 4 FADH2 + 5 H+ + 5 NADH + octanoyl-CoA | mitochondria | 4.2.1.74 | ACADM or ACADS | -
Carnitine Transferase | CoA + Alpha-Linolenyl Carnitine <-> L-carnitine + linolenoyl-CoA | mitochondria | - | CPT2 | -
R Group Transport into the Mitochondria | CoA + R Total 2 Carnitine <-> L-carnitine + R Total 2 Coenzyme A | mitochondria | 1.7.14.1 | CPT2 | 11274214, 1528846, 1988962
R Group Transport into the Mitochondria | CoA + R Total 3 Carnitine <-> L-carnitine + R Total 3 Coenzyme A | mitochondria | 5.1.3.1 | CPT2 | 11274214, 1528846, 1988962
R Group Transport into the Mitochondria | CoA + R Total Carnitine <-> L-carnitine + R Total Coenzyme A | mitochondria | - | CPT2 | 11274214, 1528846, 1988962
Carnitine Transferase | CoA + (9Z,12Z,15Z,18Z,21Z)-tetracosapentaenoylcarnitine <-> L-carnitine + (9Z,12Z,15Z,18Z,21Z)-tetracosapentaenoyl-CoA | mitochondria | - | CPT2 | -
Carnitine Transferase | CoA + (6Z,9Z,12Z,15Z,18Z)-tetracosapentaenoylcarnitine <-> L-carnitine + (6Z,9Z,12Z,15Z,18Z)-tetracosapentaenoyl-CoA | mitochondria | - | CPT2 | -
Carnitine Transferase | CoA + (9Z,12Z,15Z,18Z)-tetracosatetraenoylcarnitine <-> L-carnitine + (9Z,12Z,15Z,18Z)-tetracosatetraenoyl-CoA | mitochondria | 3.6.1.15 | CPT2 | -
Carnitine Transferase | CoA + tetradecenoylcarnitine(5) <-> L-carnitine + myristoyl-CoA | mitochondria | - | CPT2 | -
Transport of 11-Octadecenoyl Carnitine into the Mitochondrial Matrix | CoA + 11-Octadecenoyl Carnitine <-> L-carnitine + 11-Octadecenoyl Coenzyme A | mitochondria | - | CPT2 | -
Beta Oxidation Fatty Acid | 5 CoA + 4 FAD + 5 H2O + 5 NAD+ + 11-Octadecenoyl Coenzyme A -> 5 acetyl-CoA + 4 FADH2 + 5 H+ + 5 NADH + octanoyl-CoA | mitochondria | 4.2.1.74 | ACADM or ACADS | -
Fatty Acid Beta Oxidation (C18:1->C16:1), Mitochondrial | CoA + FAD + H2O + NAD+ + 11-Octadecenoyl Coenzyme A -> acetyl-CoA + FADH2 + H+ + NADH + palmitoleoyl-CoA | mitochondria | - | ACADVL and HADHA and HADHB | 20195903, 20490924
Beta Oxidation Fatty Acid | 4 CoA + 3 FAD + 4 H2O + 4 NAD+ + palmitoleoyl-CoA -> 4 acetyl-CoA + 3 FADH2 + 4 H+ + 4 NADH + octanoyl-CoA | mitochondria | 4.2.1.74 | ACADM or ACADS | -
Fatty Acid Beta Oxidation (C16:1->C14:1), Mitochondrial | CoA + FAD + H2O + NAD+ + palmitoleoyl-CoA -> acetyl-CoA + FADH2 + H+ + NADH + 7-Tetradecenoyl Coenzyme A | mitochondria | - | ACADVL and HADHA and HADHB | 20195903, 20490924
Fatty Acid Beta Oxidation (C14:1->C12:1), Mitochondrial | CoA + FAD + H2O + NAD+ + 7-Tetradecenoyl Coenzyme A -> acetyl-CoA + FADH2 + H+ + NADH + 5-Dodecenoyl Coenzyme A | mitochondria | - | ACADVL and HADHA and HADHB | 20195903, 20490924
Fatty Acid Beta Oxidation (C12:1->C10:1), Mitochondrial | CoA + FAD + H2O + NAD+ + 5-Dodecenoyl Coenzyme A -> acetyl-CoA + FADH2 + H+ + NADH + trans-3-decenoyl-CoA | mitochondria | - | ACADM and ECHS1 and HADH and ACAA2 | 20195903, 20490924
Fatty Acid Beta Oxidation (C14:1->C14:1Oh), Mitochondrial | FAD + H2O + 7-Tetradecenoyl Coenzyme A -> FADH2 + 3-Hydroxy Tetradecenoyl-7 Coenzyme A | mitochondria | - | ACADVL and HADHA | 21281499
Transport of 3-Hydroxytetradecenoyl Coenzyme A from Mitochondria into Cytosol | 3-Hydroxy Tetradecenoyl-7 Coenzyme A [mitochondria] <-> 3-Hydroxy Tetradecenoyl-7 Coenzyme A [cytosol] | several | - | DBI | 20511713, 11859412, 16908521, 8001684
Production of 3-Hydroxytetradecenoyl Carnitine | L-carnitine + 3-Hydroxy Tetradecenoyl-7 Coenzyme A <-> CoA + 3-Hydroxy Tetradecenoyl-7-Carnitine | cytosol | - | CPT1A or CPT1C or CPT1B | 21281499
Production of 3-Hydroxyhexadecenoylcoa | FAD + H2O + palmitoleoyl-CoA -> FADH2 + 3-Hydroxyhexadecenoyl Coenzyme A | mitochondria | - | ACADVL and HADHA | 9510849
Transport of 3-Hydroxyhexadecenoylcoa from Mitochondria into the Cytosol | 3-Hydroxyhexadecenoyl Coenzyme A [mitochondria] <-> 3-Hydroxyhexadecenoyl Coenzyme A [cytosol] | several | - | DBI | 20511713, 11859412, 16908521, 8001684
Production of 3-Hydroxyhexadecenoylcarnitine | L-carnitine + 3-Hydroxyhexadecenoyl Coenzyme A <-> CoA + 3-Hydroxyhexadecenoylcarnitine | cytosol | - | CPT1A or CPT1C or CPT1B | -
Beta Oxidation of Long Chain Fatty Acid | 6 CoA + 6 FAD + 6 H2O + myristoyl-CoA + 6 NAD+ -> 7 acetyl-CoA + 6 FADH2 + 6 H+ + 6 NADH | mitochondria | 1.3.99.3 | ACADM or ACADS | 2565344
Trans-Tetradec-2-Enoyl Coenzyme A Reductase | myristoyl-CoA + NADP+ <-> (2E)-tetradecenoyl-CoA + H+ + NADPH | mitochondria | 1.3.1.38 | PECR or MECR | 12654921
Acyl-CoA Oxidase | myristoyl-CoA + ubiquinone -> (2E)-tetradecenoyl-CoA + ubiquinol | mitochondria | 1.3.3.6 | ACOX3 or ACOX1 | 17603022, 1774065, 3597357, 6240978, 7876265
Fatty Acid Beta Oxidation (C14->C12), Mitochondrial | CoA + FAD + H2O + myristoyl-CoA + NAD+ -> acetyl-CoA + FADH2 + H+ + lauroyl-CoA + NADH | mitochondria | - | ACADVL and HADHA and HADHB | 20195903, 20490924
Trans-Dodec-2-Enoyl Coenzyme A Reductase | lauroyl-CoA + NADP+ <-> (2E)-dodecenoyl-CoA + H+ + NADPH | mitochondria | 1.3.1.38 | PECR or MECR | 12654921
Acyl-CoA Oxidase | lauroyl-CoA + ubiquinone -> (2E)-dodecenoyl-CoA + ubiquinol | mitochondria | 1.3.3.6 | ACOX3 or ACOX1 | 17603022, 1774065, 3597357, 6240978, 7876265
Fatty Acid Beta Oxidation (C12->C10), Mitochondrial | CoA + FAD + H2O + lauroyl-CoA + NAD+ -> acetyl-CoA + decanoyl-CoA + FADH2 + H+ + NADH | mitochondria | - | ACADM and ECHS1 and HADH and ACAA2 | 20195903, 20490924
Trans-Dec-2-Enoyl Coenzyme A Reductase | decanoyl-CoA + NADP+ <-> (2E)-decenoyl-CoA + H+ + NADPH | mitochondria | 1.3.1.38 | PECR or MECR | 12654921
Fatty Acid Beta Oxidation (C10:1->C8), Mitochondrial | (2E)-decenoyl-CoA + CoA + H2O + NAD+ -> acetyl-CoA + H+ + NADH + octanoyl-CoA | mitochondria | - | ECHS1 and HADH and ACAA2 | 20195903, 20490924
Acyl-CoA Oxidase | decanoyl-CoA + ubiquinone -> (2E)-decenoyl-CoA + ubiquinol | mitochondria | 1.3.3.6 | ACOX3 or ACOX1 | 17603022, 1774065, 3597357, 6240978, 7876265
Fatty Acid Beta Oxidation (C10->Ohc10), Mitochondrial | decanoyl-CoA + FAD + H2O -> (S)-hydroxydecanoyl-CoA + FADH2 | mitochondria | - | ACADM and ECHS1 | 1730577, 1912723, 7318031
Transport of (S)-3-Hydroxydecanoyl Coenzyme A from Mitochondria into the Cytosol | (S)-hydroxydecanoyl-CoA [mitochondria] <-> (S)-hydroxydecanoyl-CoA [cytosol] | several | - | DBI | 20511713, 11859412, 16908521, 8001684
Production of 3-Ohdecanoylcarnitinec | L-carnitine + (S)-hydroxydecanoyl-CoA <-> CoA + 3-Hydroxydecanoylcarnitine | cytosol | - | CPT1A or CPT1C or CPT1B | -
Fatty Acid Beta Oxidation (C10->C8), Mitochondrial | CoA + decanoyl-CoA + FAD + H2O + NAD+ -> acetyl-CoA + FADH2 + H+ + NADH + octanoyl-CoA | mitochondria | - | ACADM and ECHS1 and HADH and ACAA2 | 20195903, 20490924
Fatty Acid Beta Oxidation (C12->Ohc12), Mitochondrial | FAD + H2O + lauroyl-CoA -> (S)-3-hydroxydodecanoyl-CoA + FADH2 | mitochondria | - | ACADM and ECHS1 | 1730577
Transport of (S)-3-Hydroxydodecanoyl Coenzyme A from Mitochondria into the Cytosol | (S)-3-hydroxydodecanoyl-CoA [mitochondria] <-> (S)-3-hydroxydodecanoyl-CoA [cytosol] | several | - | DBI | 20511713, 11859412, 16908521, 8001684
Production of 3-Ohdodecanoylcarnitinec | L-carnitine + (S)-3-hydroxydodecanoyl-CoA <-> CoA + 3-Hydroxydodecanoylcarnitine | cytosol | - | CPT1A or CPT1C or CPT1B | -
Fatty Acid Beta Oxidation (C14->C14Oh), Mitochondrial | FAD + H2O + myristoyl-CoA -> (S)-3-hydroxytetradecanoyl-CoA + FADH2 | mitochondria | - | ACADVL and HADHA | 11427448
Transport of (S)-3-Hydroxytetradecanoyl Coenzyme A from Mitochondria into the Cytosol | (S)-3-hydroxytetradecanoyl-CoA [mitochondria] <-> (S)-3-hydroxytetradecanoyl-CoA [cytosol] | several | - | DBI | 20511713, 11859412, 16908521, 8001684
Production of 3-Hydroxytetradecanoylcarnitine | L-carnitine + (S)-3-hydroxytetradecanoyl-CoA <-> CoA + 3-Hydroxy-Tetradecanoyl Carnitine | cytosol | - | CPT1A or CPT1C or CPT1B | -
Beta Oxidation of Fatty Acid | 5 CoA + 2 FAD + 5 H2O + linolenoyl-CoA + 5 NAD+ -> 5 acetyl-CoA + 2 FADH2 + 5 H+ + 5 NADH + octanoyl-CoA | mitochondria | 4.2.1.74 | ACADM or ACADS | -
Fatty Acid Beta Oxidation (C18:3->C16:3), Mitochondrial | CoA + FAD + H2O + linolenoyl-CoA + NAD+ -> acetyl-CoA + FADH2 + H+ + NADH + 7,10,13-Hexadecatrienoyl Coenzyme A | mitochondria | - | ACADVL and HADHA and HADHB | 20195903, 20490924
Fatty Acid Beta Oxidation (C16:3->C14:3), Mitochondrial | CoA + FAD + H2O + NAD+ + 7,10,13-Hexadecatrienoyl Coenzyme A -> acetyl-CoA + FADH2 + H+ + NADH + 5,8,11-Tetradecatrienoyl Coenzyme A | mitochondria | - | ACADVL and HADHA and HADHB | 20195903, 20490924
Fatty Acid Beta Oxidation (C14:3->C12:3), Mitochondrial | CoA + FAD + H2O + NAD+ + 5,8,11-Tetradecatrienoyl Coenzyme A -> acetyl-CoA + FADH2 + H+ + NADH + 3,6,9-Dodecatrienoyl Coenzyme A | mitochondria | - | ACADVL and HADHA and HADHB | 20195903, 20490924
Isomerization (C12:3), Mitochondrial | 3,6,9-Dodecatrienoyl Coenzyme A -> 2,6,9-Dodecatrienoyl Coenzyme A | mitochondria | - | ECI1 | -
Fatty Acid Beta Oxidation (C12:3->C10:2), Mitochondrial | CoA + H2O + NAD+ + 2,6,9-Dodecatrienoyl Coenzyme A -> acetyl-CoA + H+ + NADH + 4,7-Decadienoyl Coenzyme A | mitochondria | - | ECHS1 and HADH and ACAA2 | 20195903, 20490924
Fatty Acid Beta Oxidation (C10:2->C10:3), Mitochondrial | FAD + 4,7-Decadienoyl Coenzyme A -> FADH2 + 2,4,7-Decatrienoyl Coenzyme A | mitochondria | - | ACADM | 15337167
Fatty Acid Beta Oxidation (C10:3->C10:2), Mitochondrial | H+ + NADPH + 2,4,7-Decatrienoyl Coenzyme A -> NADP+ + 3,7-Decadienoyl Coenzyme A | mitochondria | - | DECR1 | 7818482
Isomerization (C10:2), Mitochondrial | 3,7-Decadienoyl Coenzyme A -> 2,7-Decadienoyl Coenzyme A | mitochondria | - | ECI1 | -
Fatty Acid Beta Oxidation (C10:2->C8:1), Mitochondrial | CoA + H2O + NAD+ + 2,7-Decadienoyl Coenzyme A -> acetyl-CoA + H+ + NADH + 5-Octenoyl Coenzyme A | mitochondria | - | ECHS1 and HADH and ACAA2 | 20195903, 20490924
Fatty Acid Beta Oxidation (C8:1->C6:1), Mitochondrial | CoA + FAD + H2O + NAD+ + 5-Octenoyl Coenzyme A -> acetyl-CoA + FADH2 + H+ + NADH + 3-Hexenoyl Coenzyme A | mitochondria | - | ACADM and ECHS1 and HADH and ACAA2 | 20195903, 20490924
Isomerization (C6:1), Mitochondrial | 3-Hexenoyl Coenzyme A -> (2E)-hexenoyl-CoA | mitochondria | - | ECI1 | -
Hydrolysis of 7, 10, 13-Hexadecatrienoylcoa to 7, 10, 13-Hexadecatrienoic Acid | H2O + 7,10,13-Hexadecatrienoyl Coenzyme A -> CoA + H+ + (Z,Z,Z)-7,10,13-Hexadecatrienoic Acid | mitochondria | 3.1.2.2 | ACOT7 or ACOT8 or ACOT13 or ACOT2 | 11755680
Beta Oxidation Fatty Acid | 5 CoA + 4 FAD + 5 H2O + 5 NAD+ + oleoyl-CoA -> 5 acetyl-CoA + 4 FADH2 + 5 H+ + 5 NADH + octanoyl-CoA | mitochondria | 4.2.1.74 | ACADM or ACADS | -
Arachidonic Acid Transport into the Mitochondria | arachidonyl-carnitine [cytosol] <-> arachidonyl-carnitine [mitochondria] | several | - | SLC25A20 | 14598172
Transport into the Mitochondria (Carnitine) | (7Z,10Z,13Z,16Z,19Z)-docosapentaenoylcarnitine [cytosol] <-> (7Z,10Z,13Z,16Z,19Z)-docosapentaenoylcarnitine [mitochondria] | several | - | SLC25A20 | -
Transport into the Mitochondria (Carnitine) | (4Z,7Z,10Z,13Z,16Z)-docosapentaenoylcarnitine [cytosol] <-> (4Z,7Z,10Z,13Z,16Z)-docosapentaenoylcarnitine [mitochondria] | several | 3.5.4.12 | SLC25A20 | -
Transport into the Mitochondria (Carnitine) | eicosatrienoylcarnitine [cytosol] <-> eicosatrienoylcarnitine [mitochondria] | several | - | SLC25A20 | -
Transport of 8Z,11Z,14Z,17Z-Eicosatetraenoylcarnitine, Mitochondrial | (8Z,11Z,14Z,17Z)-eicosatetraenoylcarnitine [cytosol] <-> (8Z,11Z,14Z,17Z)-eicosatetraenoylcarnitine [mitochondria] | several | - | SLC25A20 | -
Fatty-Acid- Coenzyme A Ligase | ATP + CoA + elaidate <-> (2E)-octadecenoyl-CoA + AMP + PPi | cytosol | 6.2.1.3 | ACSL1 | 15292367
Carnitine O-Palmitoyltransferase | (2E)-octadecenoyl-CoA + L-carnitine <-> (9E)-octadecenoylcarnitine + CoA | cytosol | 2.3.1.21 | CPT1A or CPT1C or CPT1B | -
Transport of (9E)-Octadecenoylcarnitine, Mitochondrial | (9E)-octadecenoylcarnitine [cytosol] <-> (9E)-octadecenoylcarnitine [mitochondria] | several | 2.3.1.21 | SLC25A20 | -
Beta Oxidation of Long Chain Fatty Acid (Odd Chain) | 7 CoA + 7 FAD + 7 H2O + heptadecanoyl-CoA + 7 NAD+ -> 7 acetyl-CoA + 7 FADH2 + 7 H+ + 7 NADH + propanoyl-CoA | mitochondria | 1.3.99.3 | ACADM | 2565344
Beta Oxidation of Fatty Acid | 5 CoA + 3 FAD + 5 H2O + linoleoyl-CoA + 5 NAD+ -> 5 acetyl-CoA + 3 FADH2 + 5 H+ + 5 NADH + octanoyl-CoA | mitochondria | 4.2.1.74 | ACADM or ACADS | -
Beta Oxidation of Fatty Acid | (6Z,9Z)-octadecadienoyl-CoA + 5 CoA + 3 FAD + 5 H2O + 5 NAD+ -> 5 acetyl-CoA + 3 FADH2 + 5 H+ + 5 NADH + octanoyl-CoA | mitochondria | 4.2.1.74 | ACADM or ACADS | -
Beta Oxidation of Long Chain Fatty Acid | CoA + eicosanoyl-CoA + FAD + H2O + NAD+ -> acetyl-CoA + FADH2 + H+ + NADH + stearoyl-CoA | mitochondria | 4.2.1.74 | ACADM or ACADS | -
Beta Oxidation of Long Chain Fatty Acid | CoA + FAD + H2O + NAD+ + stearoyl-CoA -> acetyl-CoA + FADH2 + H+ + NADH + palmitoyl-CoA | mitochondria | 1.3.99.3 | ACADM or ACADS | 2565344, 3035565
Beta Oxidation of Long Chain Fatty Acid | 7 CoA + 7 FAD + 7 H2O + 7 NAD+ + palmitoyl-CoA -> 8 acetyl-CoA + 7 FADH2 + 7 H+ + 7 NADH | mitochondria | 1.3.99.3 | ACADM or ACADS | 2565344, 3035565
Beta Oxidation of Long Chain Fatty Acid | 4 CoA + 4 FAD + 4 H2O + 4 NAD+ + palmitoyl-CoA -> 4 acetyl-CoA + 4 FADH2 + 4 H+ + 4 NADH + octanoyl-CoA | mitochondria | 4.2.1.74 | ACADM or ACADS | -
Palmitoyl Coenzyme A:Oxygen 2-Oxidoreductase | palmitoyl-CoA + ubiquinone -> (2E)-hexadecenoyl-CoA + ubiquinol | mitochondria | 1.3.99.3 | ACADVL or ACOX3 or ACADM or ACOX1 | 17603022, 1774065, 3597357, 6240978, 7876265
Fatty Acid Beta Oxidation (C16->C14), Mitochondrial | CoA + FAD + H2O + NAD+ + palmitoyl-CoA -> acetyl-CoA + FADH2 + H+ + myristoyl-CoA + NADH | mitochondria | - | ACADVL and HADHA and HADHB | 20195903, 20490924
Fatty Acid Beta Oxidation (C16->C16Oh), Mitochondrial | FAD + H2O + palmitoyl-CoA -> FADH2 + 3-Hydroxyhexadecanoyl Coenzyme A | mitochondria | - | ACADVL and HADHA | 9510849
Transport of 3-Hydroxyhexadecanoylcoa from Mitochondria into the Cytosol | 3-Hydroxyhexadecanoyl Coenzyme A [mitochondria] <-> 3-Hydroxyhexadecanoyl Coenzyme A [cytosol] | several | - | DBI | 20511713, 11859412, 16908521, 8001684
Production of 3-Hydroxyhexadecanoylcarnitinec | L-carnitine + 3-Hydroxyhexadecanoyl Coenzyme A <-> CoA + 3-Hydroxyhexadecanoylcarnitine | cytosol | - | CPT1A or CPT1C or CPT1B | -
Fatty Acid Beta Oxidation (C18->C18Oh), Mitochondrial | FAD + H2O + stearoyl-CoA -> FADH2 + (S)-3-Hydroxyoctadecanoyl Coenzyme A | mitochondria | - | ACADVL and HADHA | 11751554
Transport of (S)-3-Hydroxyoctadecanoyl Coenzyme A from Mitochondria into the Cytosol | (S)-3-Hydroxyoctadecanoyl Coenzyme A [mitochondria] <-> (S)-3-Hydroxyoctadecanoyl Coenzyme A [cytosol] | several | - | DBI | 20511713, 11859412, 16908521, 8001684
Production of 3-Hydroxyoctadecanoylcarnitine | L-carnitine + (S)-3-Hydroxyoctadecanoyl Coenzyme A <-> CoA + 3-Hydroxyoctadecanoyl Carnitine | cytosol | - | CPT1A or CPT1C or CPT1B | 7977144
Beta Oxidation of Fatty Acid | CoA + dihomo-gamma-linolenoyl-CoA + FAD + H2O + NAD+ -> acetyl-CoA + FADH2 + gamma-linolenoyl-CoA + H+ + NADH | mitochondria | 4.2.1.74 | ACADM or ACADS | -
Beta Oxidation of Fatty Acid | 5 CoA + gamma-linolenoyl-CoA + 5 H2O + 5 NAD+ + 2 O2 -> 5 acetyl-CoA + 5 H+ + 2 H2O2 + 5 NADH + octanoyl-CoA | mitochondria | 4.2.1.74 | ACADM or ACADS | -
Fatty Acid Beta Oxidation (C18:3->C16:3), Mitochondrial | CoA + FAD + gamma-linolenoyl-CoA + H2O + NAD+ -> acetyl-CoA + FADH2 + H+ + NADH + 4,7,10-Hexadecatrienoyl Coenzyme A | mitochondria | - | ACADVL and HADHA and HADHB | 20195903, 20490924
Fatty Acid Beta Oxidation (C16:3->C16:4), Mitochondrial | FAD + 4,7,10-Hexadecatrienoyl Coenzyme A -> FADH2 + 2,4,7,10-Hexadecatetraenoyl Coenzyme A | mitochondria | - | ACADVL | -
Fatty Acid Beta Oxidation (C16:4->C16:3), Mitochondrial | H+ + NADPH + 2,4,7,10-Hexadecatetraenoyl Coenzyme A -> NADP+ + 3,7,10-Hexadecatrienoyl Coenzyme A | mitochondria | - | DECR1 | 7818482
Isomerization (C16:3), Mitochondrial | 3,7,10-Hexadecatrienoyl Coenzyme A -> 2,7,10-Hexadecatrienoyl Coenzyme A | mitochondria | - | ECI1 | -
Fatty Acid Beta Oxidation (C16:3->C14:2), Mitochondrial | CoA + H2O + NAD+ + 2,7,10-Hexadecatrienoyl Coenzyme A -> acetyl-CoA + H+ + NADH + 5,8-Tetradecadienoyl Coenzyme A | mitochondria | - | HADHA and HADHB | 20195903, 20490924
Fatty Acid Beta Oxidation (C14:2->C12:2), Mitochondrial | CoA + FAD + H2O + NAD+ + 5,8-Tetradecadienoyl Coenzyme A -> acetyl-CoA + FADH2 + H+ + NADH + 3,6-Dodecadienoyl Coenzyme A | mitochondria | - | ACADVL and HADHA and HADHB | 20195903, 20490924
Isomerization (C12:2), Mitochondrial | 3,6-Dodecadienoyl Coenzyme A -> 2,6-Dodecadienoyl Coenzyme A | mitochondria | - | ECI1 | -
Fatty Acid Beta Oxidation (C12:2->C10:1), Mitochondrial | CoA + H2O + NAD+ + 2,6-Dodecadienoyl Coenzyme A -> 4-cis-decenoyl-CoA + acetyl-CoA + H+ + NADH | mitochondria | - | ECHS1 and HADH and ACAA2 | 20195903, 20490924
Acyl Coenzyme A Oxidase | 4-cis-decenoyl-CoA + O2 -> 2-trans-4-cis-decadienoyl-CoA + H2O2 | mitochondria | 1.3.3.6 | ACOX1 | 11356164, 7775433
Reduction (C10:2->C10:1), Mitochondrial | 2-trans-4-cis-decadienoyl-CoA + H+ + NADPH -> NADP+ + trans-3-decenoyl-CoA | mitochondria | - | DECR1 | 7818482
Beta Oxidation Fatty Acid | (8Z,11Z,14Z,17Z)-eicosatetraenoyl-CoA + CoA + FAD + H2O + NAD+ -> (6Z,9Z,12Z,15Z)-octadecatetraenoyl-CoA + acetyl-CoA + FADH2 + H+ + NADH | mitochondria | 4.2.1.74 | ACADM or ACADS | -
Beta Oxidation of Fatty Acid | (6Z,9Z,12Z,15Z)-octadecatetraenoyl-CoA + 5 CoA + FAD + 5 H2O + 5 NAD+ -> 5 acetyl-CoA + FADH2 + 5 H+ + 5 NADH + octanoyl-CoA | mitochondria | 4.2.1.74 | ACADM or ACADS | -
Fatty Acid Beta Oxidation (C18:4->C16:4), Mitochondrial | (6Z,9Z,12Z,15Z)-octadecatetraenoyl-CoA + CoA + FAD + H2O + NAD+ -> acetyl-CoA + FADH2 + H+ + NADH + 4,7,10,13-Hexadecatetraenoyl Coenzyme A | mitochondria | - | ACADVL and HADHA and HADHB | 20195903, 20490924
Fatty Acid Beta Oxidation (C16:4->C16:5), Mitochondrial | FAD + 4,7,10,13-Hexadecatetraenoyl Coenzyme A -> FADH2 + 2,4,7,10,13-Hexadecapentaenoyl Coenzyme A | mitochondria | - | ACADVL | -
Fatty Acid Beta Oxidation (C16:5->C16:4), Mitochondrial | H+ + NADPH + 2,4,7,10,13-Hexadecapentaenoyl Coenzyme A -> NADP+ + 3,7,10,13-Hexadecatetraenoyl Coenzyme A | mitochondria | - | DECR1 | 7818482
Isomerization (C16:4), Mitochondrial | 3,7,10,13-Hexadecatetraenoyl Coenzyme A -> 2,7,10,13-Hexadecatetraenoyl Coenzyme A | mitochondria | - | ECI1 | -
Fatty Acid Beta Oxidation (C16:4->C14:3), Mitochondrial | CoA + H2O + NAD+ + 2,7,10,13-Hexadecatetraenoyl Coenzyme A -> acetyl-CoA + H+ + NADH + 5,8,11-Tetradecatrienoyl Coenzyme A | mitochondria | - | HADHA and HADHB | 20195903, 20490924
Beta Oxidation of Long Chain Fatty Acid | (7Z,10Z,13Z,16Z)-docosatetraenoyl-CoA + CoA + FAD + H2O + NAD+ -> acetyl-CoA + arachidonyl-CoA + FADH2 + H+ + NADH | mitochondria | 4.2.1.74 | ACADM or ACADS | -
Beta Oxidation of Long Chain Fatty Acid | arachidonyl-CoA + 9 CoA + 5 FAD + 9 H2O + 9 NAD+ -> 10 acetyl-CoA + 5 FADH2 + 9 H+ + 9 NADH | mitochondria | 1.3.99.3 | ACADM or ACADS | 2565344, 3035565
Beta Oxidation of Long Chain Fatty Acid | (4Z,7Z,10Z,13Z,16Z)-docosapentaenoyl-CoA + CoA + H2O + NAD+ + O2 -> (5Z,8Z,11Z,14Z,17Z)-eicosapentaenoyl-CoA + acetyl-CoA + H+ + H2O2 + NADH | mitochondria | 4.2.1.74 | ACADM or ACADS | -
Beta Oxidation of Fatty Acid | (5Z,8Z,11Z,14Z,17Z)-eicosapentaenoyl-CoA + CoA + H2O + NAD+ -> (6Z,9Z,12Z,15Z)-octadecatetraenoyl-CoA + acetyl-CoA + H+ + NADH | mitochondria | 4.2.1.74 | ACADM or ACADS | -
Beta Oxidation of Long Chain Fatty Acid | (4Z,7Z,10Z,13Z,16Z,19Z)-docosahexaenoyl-CoA + CoA + H2O + NAD+ -> (5Z,8Z,11Z,14Z,17Z)-eicosapentaenoyl-CoA + acetyl-CoA + H+ + NADH | mitochondria | 4.2.1.74 | ACADM or ACADS | 2565344, 3035565
Beta Oxidation of Long Chain Fatty Acid | (15Z)-tetracosenoyl-CoA + 3 CoA + 3 H2O + 3 NAD+ + 3 O2 -> 3 acetyl-CoA + 3 H+ + 3 H2O2 + 3 NADH + oleoyl-CoA | peroxisome | 4.2.1.74 | (ACAA1 and HSD17B4 and ACOX1) or (ACAA1 and EHHADH and ACOX1) | -
Acetyl Coenzyme A C-Acyltransferase | 3-oxo-all-cis-6,9,12,15,18-tetracosapentaenoyl-CoA + CoA + 2 H+ <-> acetyl-CoA + (7Z,10Z,13Z,16Z)-docosatetraenoyl-CoA | peroxisome | 2.3.1.16 | ACAA1 | 11734209
Beta Oxidation of Long Chain Fatty Acid | CoA + H2O + NAD+ + O2 + (7Z,10Z,13Z,16Z)-docosatetraenoyl-CoA -> acetyl-CoA + arachidonyl-CoA + H+ + H2O2 + NADH | peroxisome | 4.2.1.74 | (ACAA1 and HSD17B4 and ACOX1) or (ACAA1 and EHHADH and ACOX1) | -
Palmitoyl Coenzyme A:L-Carnitine O-Palmitoyltransferase | arachidonyl-CoA + L-carnitine -> CoA + arachidonyl-carnitine | peroxisome | 2.3.1.21 | CPT1A and CPT2 | 1735445, 1988962, 2355017, 6361812, 7892212
Beta Oxidation of Long Chain Fatty Acid | (9Z,12Z,15Z,18Z)-tetracosatetraenoyl-CoA + CoA + H2O + NAD+ + O2 -> acetyl-CoA + H+ + H2O2 + NADH + (7Z,10Z,13Z,16Z)-docosatetraenoyl-CoA | peroxisome | 4.2.1.74 | (ACAA1 and HSD17B4 and ACOX1) or (ACAA1 and EHHADH and ACOX1) | -
Beta Oxidation of Long Chain Fatty Acid | (9Z,12Z,15Z,18Z,21Z)-tetracosapentaenoyl-CoA + CoA + H2O + NAD+ + O2 -> acetyl-CoA + H+ + H2O2 + NADH + (7Z,10Z,13Z,16Z,19Z)-docosapentaenoyl-CoA | peroxisome | 4.2.1.74 | (ACAA1 and HSD17B4 and ACOX1) or (ACAA1 and EHHADH and ACOX1) | -
Beta Oxidation of Long Chain Fatty Acid | (6Z,9Z,12Z,15Z,18Z)-tetracosapentaenoyl-CoA + CoA + H2O + NAD+ + O2 -> (4Z,7Z,10Z,13Z,16Z)-docosapentaenoyl-CoA + acetyl-CoA + H+ + H2O2 + NADH | peroxisome | 4.2.1.74 | (ACAA1 and HSD17B4 and ACOX1) or (ACAA1 and EHHADH and ACOX1) | -
Beta Oxidation of Long Chain Fatty Acid | (4Z,7Z,10Z,13Z,16Z)-docosapentaenoyl-CoA + CoA + H2O + NAD+ + O2 -> acetyl-CoA + H+ + H2O2 + NADH + (5Z,8Z,11Z,14Z,17Z)-eicosapentaenoyl-CoA | peroxisome | 4.2.1.74 | (ACAA1 and HSD17B4 and ACOX1) or (ACAA1 and EHHADH and ACOX1) | -
Beta Oxidation of Long Chain Fatty Acid | CoA + H2O + NAD+ + (5Z,8Z,11Z,14Z,17Z)-eicosapentaenoyl-CoA -> acetyl-CoA + H+ + NADH + (6Z,9Z,12Z,15Z)-octadecatetraenoyl-CoA | peroxisome | 4.2.1.74 | (ACAA1 and EHHADH and ACOX1) or (ACAA1 and HSD17B4 and ACOX1) | -
Beta Oxidation of Long Chain Fatty Acid | 5 CoA + 5 H2O + 5 NAD+ + O2 + (6Z,9Z,12Z,15Z)-octadecatetraenoyl-CoA -> 5 acetyl-CoA + 5 H+ + H2O2 + 5 NADH + octanoyl-CoA | peroxisome | 4.2.1.74 | (ACAA1 and HSD17B4 and ACOX1) or (ACAA1 and EHHADH and ACOX1) | -
Fatty Acid Beta Oxidation (C8->C6), Peroxisomal | CoA + H2O + NAD+ + O2 + octanoyl-CoA -> acetyl-CoA + H+ + H2O2 + hexanoyl-CoA + NADH | peroxisome | - | ACAA1 and EHHADH and HSD17B4 and ACOX1 | 11411544
Fatty Acid Beta Oxidation (C6->C4), Peroxisomal | CoA + H2O + hexanoyl-CoA + NAD+ + O2 -> acetyl-CoA + butyryl-CoA + H+ + H2O2 + NADH | peroxisome | - | ACAA1 and EHHADH and HSD17B4 and ACOX1 | 11356164
Fatty Acid Beta Oxidation (C18:4->C16:4), Peroxisomal | CoA + H2O + NAD+ + O2 + (6Z,9Z,12Z,15Z)-octadecatetraenoyl-CoA -> acetyl-CoA + H+ + H2O2 + NADH + 4,7,10,13-Hexadecatetraenoyl Coenzyme A | peroxisome | - | ACAA1 and EHHADH and HSD17B4 and ACOX1 | 20558530
Fatty Acid Beta Oxidation (C16:4->C16:5), Peroxisomal | O2 + 4,7,10,13-Hexadecatetraenoyl Coenzyme A -> H2O2 + 2,4,7,10,13-Hexadecapentaenoyl Coenzyme A | peroxisome | - | ACOX1 | 18536048, 17458872
Fatty Acid Beta Oxidation (C16:5->C16:4), Peroxisomal | H+ + NADPH + 2,4,7,10,13-Hexadecapentaenoyl Coenzyme A -> NADP+ + 3,7,10,13-Hexadecatetraenoyl Coenzyme A | peroxisome | - | DECR2 | 11514237
Isomerization (C16:4), Peroxisomal | 3,7,10,13-Hexadecatetraenoyl Coenzyme A -> 2,7,10,13-Hexadecatetraenoyl Coenzyme A | peroxisome | - | EHHADH or ECI2 | 2303409, 10419495
Fatty Acid Beta Oxidation (C16:4->C14:3), Peroxisomal | CoA + H2O + NAD+ + 2,7,10,13-Hexadecatetraenoyl Coenzyme A -> acetyl-CoA + H+ + NADH + 5,8,11-Tetradecatrienoyl Coenzyme A | peroxisome | - | ACAA1 and EHHADH and HSD17B4 | 7876265, 20558530
Fatty Acid Beta Oxidation (C14:3->C12:3), Peroxisomal | CoA + H2O + NAD+ + O2 + 5,8,11-Tetradecatrienoyl Coenzyme A -> acetyl-CoA + H+ + H2O2 + NADH + 3,6,9-Dodecatrienoyl Coenzyme A | peroxisome | - | ACAA1 and EHHADH and HSD17B4 and ACOX1 | 20558530
Isomerization (C12:3), Peroxisomal | 3,6,9-Dodecatrienoyl Coenzyme A -> 2,6,9-Dodecatrienoyl Coenzyme A | peroxisome | - | EHHADH or ECI2 | 2303409, 10419495
Fatty Acid Beta Oxidation (C12:3->C10:2), Peroxisomal | CoA + H2O + NAD+ + 2,6,9-Dodecatrienoyl Coenzyme A -> acetyl-CoA + H+ + NADH + 4,7-Decadienoyl Coenzyme A | peroxisome | - | ACAA1 and EHHADH and HSD17B4 | 20558530, 20064629
Fatty Acid Beta Oxidation (C10:2->C10:3), Peroxisomal | O2 + 4,7-Decadienoyl Coenzyme A -> H2O2 + 2,4,7-Decatrienoyl Coenzyme A | peroxisome | - | ACOX1 | 18536048, 17458872
Fatty Acid Beta Oxidation (C10:3->C10:2), Peroxisomal | H+ + NADPH + 2,4,7-Decatrienoyl Coenzyme A -> NADP+ + 3,7-Decadienoyl Coenzyme A | peroxisome | - | DECR2 | 11514237
Isomerization (C10:2), Peroxisomal | 3,7-Decadienoyl Coenzyme A -> 2,7-Decadienoyl Coenzyme A | peroxisome | - | EHHADH or ECI2 | 2303409, 10419495
Fatty Acid Beta Oxidation (C10:2->C8:1), Peroxisomal | CoA + H2O + NAD+ + 2,7-Decadienoyl Coenzyme A -> acetyl-CoA + H+ + NADH + 5-Octenoyl Coenzyme A | peroxisome | - | ACAA1 and EHHADH and HSD17B4 | 20558530
Fatty Acid Beta Oxidation (C8:1->C6:1), Peroxisomal | CoA + H2O + NAD+ + O2 + 5-Octenoyl Coenzyme A -> acetyl-CoA + H+ + H2O2 + NADH + 3-Hexenoyl Coenzyme A | peroxisome | - | ACAA1 and EHHADH and HSD17B4 and ACOX1 | 20558530
Isomerization (C6:1), Peroxisomal | 3-Hexenoyl Coenzyme A -> (2E)-hexenoyl-CoA | peroxisome | - | EHHADH or ECI2 | 2303409, 10419495
Fatty Acid Beta Oxidation (C6:1->C4:0), Peroxisomal | (2E)-hexenoyl-CoA + CoA + H2O + NAD+ -> acetyl-CoA + butyryl-CoA + H+ + NADH | peroxisome | - | ACAA1 and EHHADH and HSD17B4 | 20064629
Fatty Acid Beta Oxidation (C22:5->C22:6), Peroxisomal | (4Z,7Z,10Z,13Z,16Z)-docosapentaenoyl-CoA + O2 -> H2O2 + 2,4,7,10,13,16-Docosahexenoyl Coenzyme A | peroxisome | - | ACOX1 | 18536048, 17458872
Fatty Acid Beta Oxidation (C22:6->C22:5), Peroxisomal | H+ + NADPH + 2,4,7,10,13,16-Docosahexenoyl Coenzyme A -> NADP+ + 3,7,10,13,16-Docosapentenoyl Coenzyme A | peroxisome | - | DECR2 | 11514237
Isomerization (C22:5), Peroxisomal | 3,7,10,13,16-Docosapentenoyl Coenzyme A -> 2,7,10,13,16-Docosapentenoyl Coenzyme A | peroxisome | - | EHHADH or ECI2 | 2303409, 10419495
Fatty Acid Beta Oxidation (C22:5->C20:4), Peroxisomal | CoA + H2O + NAD+ + 2,7,10,13,16-Docosapentenoyl Coenzyme A -> acetyl-CoA + H+ + NADH + 5,8,11,14-Eicosatetraenoyl Coenzyme A | peroxisome | - | ACAA1 and EHHADH and HSD17B4 | 20064629
Fatty Acid Beta Oxidation (C20:4->C20:5), Peroxisomal | O2 + 5,8,11,14-Eicosatetraenoyl Coenzyme A -> H2O2 + 2,5,8,11,14-Eicosapentaenoyl Coenzyme A | peroxisome | - | ACOX1 | 18536048, 17458872
Fatty Acid Beta Oxidation (C20:5->C18:4), Peroxisomal | CoA + H2O + NAD+ + 2,5,8,11,14-Eicosapentaenoyl Coenzyme A -> acetyl-CoA + H+ + NADH + 3,6,9,12-Octadecatetraenoyl Coenzyme A | peroxisome | - | ACAA1 and EHHADH and HSD17B4 | 20064629
Isomerization (C18:4), Peroxisomal | 3,6,9,12-Octadecatetraenoyl Coenzyme A -> 2,6,9,12-Octadecatetraenoyl Coenzyme A | peroxisome | - | EHHADH or ECI2 | 2303409, 10419495
Fatty Acid Beta Oxidation (C18:4->C16:3), Peroxisomal | CoA + H2O + NAD+ + 2,6,9,12-Octadecatetraenoyl Coenzyme A -> acetyl-CoA + H+ + NADH + 4,7,10-Hexadecatrienoyl Coenzyme A | peroxisome | - | ACAA1 and EHHADH and HSD17B4 | 20064629
Fatty Acid Beta Oxidation (C16:3->C16:4), Peroxisomal | O2 + 4,7,10-Hexadecatrienoyl Coenzyme A -> H2O2 + 2,4,7,10-Hexadecatetraenoyl Coenzyme A | peroxisome | - | ACOX1 | 18536048, 17458872
Fatty Acid Beta Oxidation (C16:4->C16:3), Peroxisomal | H+ + NADPH + 2,4,7,10-Hexadecatetraenoyl Coenzyme A -> NADP+ + 3,7,10-Hexadecatrienoyl Coenzyme A | peroxisome | - | DECR2 | 11514237
Isomerization (C16:3), Peroxisomal | 3,7,10-Hexadecatrienoyl Coenzyme A -> 2,7,10-Hexadecatrienoyl Coenzyme A | peroxisome | - | EHHADH or ECI2 | 2303409, 10419495
Fatty Acid Beta Oxidation (C16:3->C14:2), Peroxisomal | CoA + H2O + NAD+ + 2,7,10-Hexadecatrienoyl Coenzyme A -> acetyl-CoA + H+ + NADH + 5,8-Tetradecadienoyl Coenzyme A | peroxisome | - | ACAA1 and EHHADH and HSD17B4 | 20558530
Fatty Acid Beta Oxidation (C14:2->C12:2), Peroxisomal | CoA + H2O + NAD+ + O2 + 5,8-Tetradecadienoyl Coenzyme A -> acetyl-CoA + H+ + H2O2 + NADH + 3,6-Dodecadienoyl Coenzyme A | peroxisome | - | ACAA1 and EHHADH and HSD17B4 and ACOX1 | 20558530
Isomerization (C12:2), Peroxisomal | 3,6-Dodecadienoyl Coenzyme A -> 2,6-Dodecadienoyl Coenzyme A | peroxisome | - | EHHADH or ECI2 | 2303409, 10419495
Fatty Acid Beta Oxidation (C12:2->C10:1), Peroxisomal | CoA + H2O + NAD+ + 2,6-Dodecadienoyl Coenzyme A -> 4-cis-decenoyl-CoA + acetyl-CoA + H+ + NADH | peroxisome | - | ACAA1 and EHHADH and HSD17B4 | 20558530
RE1519X | 4-cis-decenoyl-CoA + FAD <-> 2-trans-4-cis-decadienoyl-CoA + FADH2 | peroxisome | 1.3.99.13 | ACOX3 or ACOX1 | 10407780, 11356167, 8973539
Fatty Acid Beta Oxidation (C10:2->C10:1), Peroxisomal | 2-trans-4-cis-decadienoyl-CoA + H+ + NADPH -> NADP+ + trans-3-decenoyl-CoA | peroxisome | - | DECR2 | 11514237
Fatty Acid Beta Oxidation (C10:1->C10:2), Peroxisomal | 4-cis-decenoyl-CoA + O2 -> 2-trans-4-cis-decadienoyl-CoA + H2O2 | peroxisome | - | ACOX1 | 18536048, 17458872
Beta Oxidation of Long Chain Fatty Acid | (6Z,9Z,12Z,15Z,18Z,21Z)-tetracosahexaenoyl-CoA + CoA + H2O + NAD+ + O2 -> (4Z,7Z,10Z,13Z,16Z,19Z)-docosahexaenoyl-CoA + acetyl-CoA + H+ + H2O2 + NADH | peroxisome | 4.2.1.74 | (ACAA1 and HSD17B4 and ACOX1) or (ACAA1 and EHHADH and ACOX1) | -
Beta Oxidation of Long Chain Fatty Acid | (4Z,7Z,10Z,13Z,16Z,19Z)-docosahexaenoyl-CoA + CoA + H2O + NAD+ -> acetyl-CoA + H+ + NADH + (5Z,8Z,11Z,14Z,17Z)-eicosapentaenoyl-CoA | peroxisome | 4.2.1.74 | (ACAA1 and HSD17B4 and ACOX1) or (ACAA1 and EHHADH and ACOX1) | -
Beta Oxidation of Long Chain Fatty Acid | CoA + H2O + hexacosanoyl-CoA + NAD+ + O2 -> acetyl-CoA + H+ + H2O2 + NADH + tetracosanoyl-CoA | peroxisome | 4.2.1.74 | (ACAA1 and HSD17B4 and ACOX1) or (ACAA1 and EHHADH and ACOX1) | -
Beta Oxidation of Long Chain Fatty Acid | 2 CoA + 2 H2O + 2 NAD+ + 2 O2 + tetracosanoyl-CoA -> 2 acetyl-CoA + eicosanoyl-CoA + 2 H+ + 2 H2O2 + 2 NADH | peroxisome | 4.2.1.74 | (ACAA1 and HSD17B4 and ACOX1) or (ACAA1 and EHHADH and ACOX1) | -
Beta Oxidation of Long Chain Fatty Acid | CoA + eicosanoyl-CoA + H2O + NAD+ + O2 -> acetyl-CoA + H+ + H2O2 + NADH + stearoyl-CoA | peroxisome | 4.2.1.74 | (ACAA1 and HSD17B4 and ACOX1) or (ACAA1 and EHHADH and ACOX1) | -
Beta Oxidation of Long Chain Fatty Acid | CoA + H2O + NAD+ + O2 + stearoyl-CoA -> acetyl-CoA + H+ + H2O2 + NADH + palmitoyl-CoA | peroxisome | 2.3.1.16 | (ACAA1 and HSD17B4 and ACOX1) or (ACAA1 and EHHADH and ACOX1) | -
Beta Oxidation of Long Chain Fatty Acid | 4 CoA + 4 H2O + 4 NAD+ + 4 O2 + palmitoyl-CoA -> 4 acetyl-CoA + 4 H+ + 4 H2O2 + 4 NADH + octanoyl-CoA | peroxisome | 4.2.1.74 | (ACAA1 and HSD17B4 and ACOX1) or (ACAA1 and EHHADH and ACOX1) | -
Palmitoyl Coenzyme A:L-Carnitine O-Palmitoyltransferase | L-carnitine + palmitoyl-CoA <-> CoA + L-palmitoylcarnitine | peroxisome | 2.3.1.21 | CPT1A and CPT2 | 1735445, 1988962, 2355017, 6361812, 7892212
Fatty Acid Beta Oxidation (C16->C14), Peroxisomal | CoA + H2O + NAD+ + O2 + palmitoyl-CoA -> acetyl-CoA + H+ + H2O2 + myristoyl-CoA + NADH | peroxisome | - | ACAA1 and EHHADH and HSD17B4 and ACOX1 | 11411544, 7876265
Fatty Acid Beta Oxidation (C14->C12), Peroxisomal | CoA + H2O + myristoyl-CoA + NAD+ + O2 -> acetyl-CoA + H+ + H2O2 + lauroyl-CoA + NADH | peroxisome | - | ACAA1 and EHHADH and HSD17B4 and ACOX1 | 11411544
Fatty Acid Beta Oxidation (C12->C10), Peroxisomal | CoA + H2O + lauroyl-CoA + NAD+ + O2 -> acetyl-CoA + decanoyl-CoA + H+ + H2O2 + NADH | peroxisome | - | ACAA1 and EHHADH and HSD17B4 and ACOX1 | 11411544
Fatty Acid Beta Oxidation (C10->C8), Peroxisomal | CoA + decanoyl-CoA + H2O + NAD+ + O2 -> acetyl-CoA + H+ + H2O2 + NADH + octanoyl-CoA | peroxisome | - | ACAA1 and EHHADH and HSD17B4 and ACOX1 | 11411544
Fatty Acid Beta Oxidation (C24->C22), Peroxisomal | CoA + H2O + NAD+ + O2 + tetracosanoyl-CoA -> acetyl-CoA + docosanoyl-CoA + H+ + H2O2 + NADH | peroxisome | - | ACAA1 and EHHADH and HSD17B4 and ACOX1 | -
Fatty Acid Beta Oxidation (C22->C20), Peroxisomal | CoA + docosanoyl-CoA + H2O + NAD+ + O2 -> acetyl-CoA + eicosanoyl-CoA + H+ + H2O2 + NADH | peroxisome | - | ACAA1 and EHHADH and HSD17B4 and ACOX1 | 11124748
Heptadecanoate Transport into the Mitochondria | heptadecanoylcarnitine [cytosol] <-> heptadecanoylcarnitine [mitochondria] | several | 1.1.1.88 | SLC25A20 | 14598172
Lecithin-Cholesterol Acyltransferase | cholesterol + PC-LD pool -> cholesterol-ester pool + 2-lysolecithin pool | extracellular | 2.3.1.43 | LCAT | 11435418, 11966470